ModelinRefCondition_pqh2 (SystemsBioinformatics/cbmpy): genome-scale metabolic model of an organism or community that the file does not name
File ModelinRefCondition_pqh2.xml in the GitHub repository SystemsBioinformatics/cbmpy.
Model "FAMESynFBAModel_5a03c09ddb57799ed03435916b9114e0" (cbmpy_fbc_model) generated with CBMPy (0.7.3.346) on Sun, 14 Aug 2016 00:00:33.

The model has 905 reactions, 817 metabolites and 0 genes. Metabolites by compartment: cytosol 696, periplasm 59, extracellular space 52, thylakoid lumen 10.
The model file names no subsystems; reactions are grouped by the subsystem or pathway that their identifiers have in BiGG, VMH, KEGG or MetaCyc, so a group may be only a fragment of its pathway.

Subsystems (reactions, genes):
- Cell Envelope Biosynthesis: 70, 0
- Cofactor and Prosthetic Group Biosynthesis: 67, 0
- Exchange and demand reactions: 61, 0
- Reactions with no subsystem: 47, 0
- Transport, Outer Membrane Porin: 44, 0
- Nucleotide Salvage Pathway: 40, 0
- Transport: 35, 0
- Arginine and proline metabolism: 34, 0
- Fatty acid biosynthesis: 30, 0
- Glycerophospholipid metabolism: 24, 0
- Transport, Inner Membrane: 23, 0
- Galactolipids metabolism: 23, 0
- Glycolysis / Gluconeogenesis: 22, 0
- Alternate Carbon Metabolism: 19, 0
- Tyrosine, Tryptophan, and Phenylalanine Metabolism: 19, 0
- tRNA charging: 19, 0
- Porphyrin and chlorophyll metabolism: 19, 0
- Purine and Pyrimidine Biosynthesis: 17, 0
- Oxidative Phosphorylation: 16, 0
- Valine, leucine, and isoleucine metabolism: 14, 0
- Carotenoid biosynthesis: 13, 0
- Pentose phosphate pathway: 12, 0
- Folate Metabolism: 12, 0
- Photosynthesis: 11, 0
- Inorganic Ion Transport and Metabolism: 11, 0
- Sulfolipid Biosynthesis: 10, 0
- Histidine metabolism: 10, 0
- Threonine and Lysine Metabolism: 10, 0
- Citric Acid Cycle: 7, 0
- Ubiquinone and other pterpenoids biosynthesis: 7, 0
- Alanine and Aspartate Metabolism: 6, 0
- Cysteine Metabolism: 6, 0
- Glutamate metabolism: 6, 0
- Lipopolysaccharide Biosynthesis / Recycling: 5, 0
- Pyruvate metabolism: 5, 0
- Glyoxylate and dicarboxylate metabolism: 5, 0
- Nitrogen metabolism: 5, 0
- Methionine Metabolism: 5, 0
- Vitamins and Cofactor Biosynthesis: 4, 0
- Riboflavin metabolism: 3, 0
- Starch and sucrose metabolism: 3, 0
- Fructose and mannose metabolism: 3, 0
- Terpenoid backbone biosynthesis: 3, 0
- Methylglyoxal Metabolism: 3, 0
- Anaplerotic Reactions: 3, 0
- Membrane Lipid Metabolism: 3, 0
- Peptidoglycan biosynthesis: 2, 0
- Vitamin B6 metabolism: 2, 0
- Butanoate metabolism: 2, 0
- Glyoxylate Metabolism: 2, 0
- Cofactor biosynthesis: Vitamin B12: 2, 0
- Heme Degradation: 2, 0
- PHB byosynthesis: 2, 0
- Nucleotides: 2, 0
- cyanophycin metabolism: 2, 0
- Central Metabolism: 2, 0
- Steroid biosynthesis: 2, 0
- Purine metabolism: 2, 0
- NAD Metabolism: 2, 0
- Pyrimidine metabolism: 2, 0
- Gluconeogenesis: 2, 0
- Glycine, serine, alanine, and threonine metabolism: 2, 0
- Polyprenyl Metabolism: 2, 0
- Glycogen and sucrose metabolism: 2, 0
- Tyrosine metabolism: 2, 0
- Folate biosynthesis: 2, 0
- Galactose metabolism: 2, 0
- Glutathione metabolism: 2, 0
- Glycine and Serine Metabolism: 2, 0
- Purine synthesis: 2, 0
- Transport: Thylakoid Membrane: 2, 0
- Nucleotide Metabolism: 1, 0
- Tetrahydrobiopterin: 1, 0
- ROS Detoxification: 1, 0
- Respiration: 1, 0
- Carbon fixation: 1, 0
- TCA cycle: 1, 0
- Amino Acid Metabolism: 1, 0
- Sulfur Cysteine and methionine metabolism: 1, 0
- Sterol Metabolism: 1, 0
- beta-Alanine metabolism: 1, 0
- Pyridoxine Metabolism: 1, 0
- Hydrogen production: 1, 0
- Phenylalanine metabolism: 1, 0
- Transport, Outer Membrane: 1, 0
- Cholesterol metabolism: 1, 0
- Thiamin Biosynthesis: 1, 0
- Thiamine metabolism: 1, 0
- CoA Biosynthesis: 1, 0
- Transport, extracellular: 1, 0
- Urea cycle/amino group metabolism: 1, 0
- Calvin cycle/Pentose phosphate pathway: 1, 0
- Biomass and maintenance functions: 1, 0
- IMP Biosynthesis: 1, 0
- Transport, ABC system: 1, 0
- Vitamin B12 metabolism: 1, 0
- COA SYNTHESIS: 1, 0
- Tryptophan metabolism: 1, 0
- Peptidoglycan Metabolism: 1, 0
- Cofactor and Prosthetic Group Biosynthesis, Porphyrin and Chlorophyll Metabolism: 1, 0
- Heme synthesis: 1, 0
- Inositol phosphate metabolism: 1, 0
- Terpenoid Biosynthesis: 1, 0
- Phenylalanine, tyrosine and tryptophan biosynthesis: 1, 0
- Glycerolipid metabolism: 1, 0
- Phylloquinone biosynthesis: 1, 0
- Glycine, serine and threonine metabolism: 1, 0
- Methionine and cysteine metabolism: 1, 0
- UREA CYCLE: 1, 0
- Photorespiration/Glyoxylate Degredation: 1, 0
- Aminosugar metabolism: 1, 0
- Carbohydrate Metabolism: 1, 0

Biomass reaction BiomassLipid: 0.13211 Digalactosyl-diacylglycerol(n-C16) + 0.009757 Digalactosyl-diacylglycerol(n-C16_1) + 0.00226 Digalactosyl-diacylglycerol(n-C18_0) + 0.002953 Digalactosyl-diacylglycerol(n-C18_1) + 0.002953 Digalactosyl-diacylglycerol(n-C18_1) + 0.033727 Digalactosyl-diacylglycerol(n-C18_2) + 0.073361 Digalactosyl-diacylglycerol(n-C18_3) + 0.000963 Digalactosyl-diacylglycerol(n-C18_3) + 0.00398 Digalactosyl-diacylglycerol(n-C18_4) + 0.192938 1,2-Diacyl-3-beta-D-galactosyl-sn-glycerol (n-C16) + 0.01123 1,2-Diacyl-3-beta-D-galactosyl-sn-glycerol (n-C16_1) + 0.000497 1,2-Diacyl-3-beta-D-galactosyl-sn-glycerol (n-C18_0) + 0.004602 1,2-Diacyl-3-beta-D-galactosyl-sn-glycerol (n-C18_1) + 0.004602 1,2-Diacyl-3-beta-D-galactosyl-sn-glycerol (n-C18_1) + 0.061434 1,2-Diacyl-3-beta-D-galactosyl-sn-glycerol (n-C18_2) + 0.091587 1,2-Diacyl-3-beta-D-galactosyl-sn-glycerol (n-C18_3) + 0.00046 1,2-Diacyl-3-beta-D-galactosyl-sn-glycerol (n-C18_3) + 0.002761 1,2-Diacyl-3-beta-D-galactosyl-sn-glycerol (n-C18_4) + 0.05087 Phosphatidylglycerol (dihexadecanoyl, n-C16_0) + 0.000867 Phosphatidylglycerol (dihexadec-9-enoyl, n-C16_1) + 0.001744 Phosphatidylglycerol (dioctadecanoyl, n-C18_0) + 0.003246 Phosphatidylglycerol (dioctadec-9-enoyl, n-C18_1) + 0.003246 Phosphatidylglycerol (dioctadec-enoyl, n-C18_1) + 0.032967 Phosphatidylglycerol (dioctadec-9-12-dienoyl, n-C18_2) + 6e-06 Phosphatidylglycerol (dioctadec-6-9-12-trienoyl, n-C18_3) + 0.008236 Phosphatidylglycerol (dioctadec-9-12-15-trienoyl, n-C18_3) + 6e-06 Phosphatidylglycerol (dioctadec-6-9-12-15-tetraenoyl, n-C18_4) + 0.151958 Sulfoquinovosyldiacylglycerol (n-C16_0) + 0.017555 Sulfoquinovosyldiacylglycerol (n-C16_1) + 0.003336 Sulfoquinovosyldiacylglycerol (n-C18_0) + 0.01952 Sulfoquinovosyldiacylglycerol (n-C18_1) + 0.01952 Sulfoquinovosyldiacylglycerol (n-C18_1) + 0.051887 Sulfoquinovosyldiacylglycerol (n-C18_2) + 0.001606 Sulfoquinovosyldiacylglycerol (n-C18_3) + 0.002224 Sulfoquinovosyldiacylglycerol (n-C18_3) + 6e-06 Sulfoquinovosyldiacylglycerol (n-C18_4) => Biomass Lipid

Biomass reaction BiomassProtein: 0.0849442 L-Alanine + 0.050423 L-Arginine + 0.0405602 L-Asparagine + 0.050323 L-Aspartate + 0.00996374 L-Cysteine + 0.0556556 L-Glutamine + 0.0605881 L-Glutamate + 0.0738726 Glycine + 0.018619 L-Histidine + 0.0628011 L-Isoleucine + 0.114131 L-Leucine + 0.0418688 L-Lysine + 0.0196255 L-Methionine + 0.040158 L-Phenylalanine + 0.0513274 L-Proline + 0.0580707 L-Serine + 0.0549512 L-Threonine + 0.0154991 L-Tryptophan + 0.0291865 L-Tyrosine + 0.0674315 L-Valine + 4.32 ATP + 4.32 H2O => 4.32 ADP + 4.32 Phosphate + 4.32 H+ + Biomass Protein